One subsystem of AGORA2 Escherichia coli O104 H4 str 11 03439, a genome-scale metabolic model of Escherichia coli O104 H4 str 11 03439, version 2.01: 6 reactions and 11 genes.

1. GTP:alpha-D-glucose-1-phosphate guanylyltransferase
   D-Glucose 1-phosphate + GTP + H+ -> GDP-glucose + Diphosphate  (cytosol)
   Genes: BAE62_RS19120 or WP_000011590.1

2. CDP-3,6-dideoxy-D-glucose 2-epimerase
   CDP-3,6-dideoxy-D-glucose <-> CDP-3,6-dideoxy-D-mannose  (cytosol)
   Genes: BAE62_RS05365 or BAE62_RS22225

3. ADP:glucose-1-phosphate adenylyltransferase
   ADP + D-Glucose 1-phosphate + H+ <-> ADP alpha-D-glucoside(2-) + phosphate  (cytosol)
   Genes: WP_001090348.1

4. Glucose-1-Phosphate Thymidylyltransferase, EC 2.7.7.24
   dTTP + D-Glucose 1-phosphate + H+ -> dTDP-glucose(2-) + Diphosphate  (cytosol)
   Genes: BAE62_RS11895 or BAE62_RS05380
   MetaNetX MNXR69063

5. DTDPglucose 4, 6-Dehydratase, EC 4.2.1.46
   dTDP-glucose(2-) -> dTDP-4-dehydro-6-deoxy-alpha-D-glucose(2-) + H2O  (cytosol)
   Genes: WP_001226604.1 or BAE62_RS05375
   MetaNetX MNXR5009

6. ATP:D-ribose-5-phosphate 1-phosphotransferase
   ATP + alpha-D-Ribose 5-phosphate <-> ADP + H+ + D-Ribose 1,5-bisphosphate  (cytosol)
   Genes: WP_000068079.1 or BAE62_RS14305

Subsystem: Nucleotide sugar metabolism